One subsystem of output (mishakula-group/BioEMMA_article), a genome-scale metabolic model of an organism or community that the file does not name: 13 reactions and 3 genes.

1. Adenosine aminohydrolase, EC 3.5.4.4
   H2O + H+ + Adenosine -> NH3 + Inosine  (cytosol)
   Genes: GJPNBCKF_00369
   KEGG R01560; MetaNetX MNXR95432

2. inosine:phosphate alpha-D-ribosyltransferase, EC 2.4.2.1
   Phosphate + Inosine <-> Ribose 1-phosphate + HYXN  (cytosol)
   Genes: GJPNBCKF_02296
   KEGG R01863; MetaNetX MNXR103347

3. Deoxyinosine:orthophosphate ribosyltransferase, EC 2.4.2.1
   Phosphate + Deoxyinosine <-> HYXN + deoxyribose-1-phosphate  (cytosol)
   Genes: GJPNBCKF_02294 or GJPNBCKF_02296
   KEGG R02748; MetaNetX MNXR103348

4. Deoxyguanosine:orthophosphate ribosyltransferase, EC 2.4.2.1
   Phosphate + Deoxyguanosine <-> Guanine + deoxyribose-1-phosphate  (cytosol)
   Genes: GJPNBCKF_02294 or GJPNBCKF_02296
   KEGG R01969; MetaNetX MNXR103346

5. guanosine:phosphate alpha-D-ribosyltransferase, EC 2.4.2.1
   Phosphate + Guanosine <-> Ribose 1-phosphate + Guanine  (cytosol)
   Genes: GJPNBCKF_02296
   KEGG R02147; MetaNetX MNXR103345

6. Adenosine:phosphate alpha-D-ribosyltransferase, EC 2.4.2.1
   Phosphate + Adenosine <-> Adenine + Ribose 1-phosphate  (cytosol)
   Genes: GJPNBCKF_02296
   KEGG R01561; MetaNetX MNXR103343

7. Deoxyadenosine:orthophosphate ribosyltransferase, EC 2.4.2.1
   Phosphate + Deoxyadenosine <-> Adenine + deoxyribose-1-phosphate  (cytosol)
   Genes: GJPNBCKF_02296
   KEGG R02557; MetaNetX MNXR103344

8. deoxyuridine:orthophosphate 2-deoxy-D-ribosyltransferase, EC 2.4.2.1
   Phosphate + Deoxyuridine <-> Uracil + deoxyribose-1-phosphate  (cytosol)
   Genes: GJPNBCKF_02294 or GJPNBCKF_02296
   KEGG R02484; MetaNetX MNXR97818

9. purine-nucleoside:phosphate ribosyltransferase, EC 2.4.2.1
   Phosphate + Nebularine <-> Ribose 1-phosphate + Purine  (cytosol)
   Genes: GJPNBCKF_02296
   KEGG R08368; MetaNetX MNXR103350

10. N-Ribosylnicotinamide:orthophosphate ribosyltransferase, EC 2.4.2.1
   Phosphate + N-Ribosylnicotinamide -> H+ + Nicotinamide + Ribose 1-phosphate  (cytosol)
   Genes: GJPNBCKF_02296
   KEGG R02294; MetaNetX MNXR103048

11. Nicotinate D-ribonucleoside:orthophosphate ribosyltransferase, EC 2.4.2.1
   Phosphate + Nicotinate D-ribonucleoside -> H+ + Ribose 1-phosphate + Niacin  (cytosol)
   Genes: GJPNBCKF_02296
   KEGG R02295; MetaNetX MNXR102011

12. Xanthosine:orthophosphate ribosyltransferase, EC 2.4.2.1
   Phosphate + Xanthosine -> Ribose 1-phosphate + XAN  (cytosol)
   Genes: GJPNBCKF_02296
   KEGG R02297; MetaNetX MNXR103349

13. Deoxyadenosine aminohydrolase, EC 3.5.4.4
   H2O + H+ + Deoxyadenosine -> NH3 + Deoxyinosine  (cytosol)
   Genes: GJPNBCKF_00369
   KEGG R02556; MetaNetX MNXR97076

Genes: GJPNBCKF_00369, GJPNBCKF_02296, GJPNBCKF_02294

Subsystem: purine deoxyribonucleosides degradation II